Model Exported from COBRA Toolbox (felipeg210303/Bacillus_GEMs_Paper): Peptidoglycan Metabolism
Organism: an organism or community that the file does not name
6 reactions.

- D-Alanyl-D-alanine + ATP + UDP-N-acetylmuramoyl-L-alanyl-D-glutamyl-L-lysine → ADP + Phosphate + UDP-N-acetylmuramoyl-L-alanyl-D-glutamyl-L-lysyl-D-alanyl-D-alanine in the cytoplasm. UDP N acetylmuramoyl L alanyl D glutamyl L lysyl D alanyl D alanine synthetase alpha glutamate (EC 6.3.2.10), no gene assigned.
- UDP-N-acetylmuramoyl-L-alanyl-D-glutamyl-L-lysyl-D-alanyl-D-alanine + Undecaprenyl phosphate → Undecaprenyl-diphospho-N-acetylmuramoyl-L-alanyl-D-glutamyl-L-lysyl-D-alanyl-D-alanine + UMP in the cytoplasm. Phospho N acetylmuramoyl pentapeptide transferase alpha glutamate (EC 2.7.8.13), no gene assigned.
- Undecaprenyl-diphospho-N-acetylmuramoyl-L-alanyl-D-glutamyl-L-lysyl-D-alanyl-D-alanine + UDP-N-acetyl-D-glucosamine → H+ + Undecaprenyl-diphospho-N-acetylmuramoyl-(N-acetylglucosamine)-L-alanyl-D-glutamyl-L-lysyl-D-alanyl-D-alanine + UDP in the cytoplasm. UDP N acetylglucosamine N acetylmuramyl pentapeptide pyrophosphoryl undecaprenol N acetylglucosamine transferase (EC 2.4.1.227), no gene assigned.
- D-Alanyl-D-alanine + ATP + UDP-N-acetylmuramoyl-L-alanyl-gamma-D-glutamyl-L-lysine → ADP + Phosphate + UDP-N-acetylmuramoyl-L-alanyl-gamma-D-glutamyl-L-lysyl-D-alanyl-D-alanine in the cytoplasm. UDP-N-acetylmuramoyl-L-alanyl-D-glutamyl-L-lysyl-D-alanyl-D-alanine synthetase (gamma-glutamate) (EC 6.3.2.10), no gene assigned.
- UDP-N-acetylmuramoyl-L-alanyl-gamma-D-glutamyl-L-lysyl-D-alanyl-D-alanine + Undecaprenyl phosphate → Undecaprenyl-diphospho-N-acetylmuramoyl-L-alanyl-gamma-D-glutamyl-L-lysyl-D-alanyl-D-alanine + UMP in the cytoplasm. Phospho-N-acetylmuramoyl-pentapeptide-transferase (gamma-glutamate) (EC 2.7.8.13), no gene assigned.
- Undecaprenyl phosphate + UDP-N-glycolylmuramoyl-L-alanyl-D-glutamyl-meso-2,6-diaminopimeloyl-D-alanyl-D-alanine → Undecaprenyl-diphospho-N-glycolylmuramoyl-L-alanyl-D-glutamyl-meso-2,6-diaminopimeloyl-D-alanyl-D-alanine + UMP in the cytoplasm. PGPPT3, no gene assigned.